Phenylalanine metabolism in Desulfomicrobium baculatum (strain DSM 4028 / VKM B-1378)
Subsystem of Path2Models BMID000000140392, a genome-scale metabolic model of Desulfomicrobium baculatum (strain DSM 4028 / VKM B-1378). It holds 8 reactions and 17 genes.
The model assigns no subsystems; reactions are grouped by the KEGG pathway of their KEGG reaction, so a group may be only a fragment of its pathway. Arrows are two-way because the pipeline did not curate directions.

1. Phenylacetate:CoA ligase, EC 6.2.1.-, 6.2.1.30
   diphosphate(3-) + AMP + phenylacetyl-CoA(4-) <-> CoA + ATP + phenylacetate  (intracellular)
   Genes: Dbac_0797 or Dbac_1000 or Dbac_1826 or Dbac_2205 or Dbac_2287 or Dbac_3347 or MetaCyc_GI50_2332_MONOMER or MetaCyc_GI50_3413_MONOMER or MetaCyc_GI50_822_MONOMER or MetaCyc_GI50_1031_MONOMER or MetaCyc_GI50_1868_MONOMER

2. L-Phenylalanine:2-oxoglutarate aminotransferase, EC 2.6.1.1, 2.6.1.24, 2.6.1.42, 2.6.1.5, 2.6.1.57, 2.6.1.58, 2.6.1.60, 2.6.1.7, 2.6.1.9
   2-oxoglutarate + L-phenylalanine <-> keto-phenylpyruvate + L-glutamate  (intracellular)
   Genes: Dbac_0507 or Dbac_2987 or Dbac_3303

3. L-phenylalanine:NAD+ oxidoreductase (deaminating), EC 1.4.1.20, 1.4.1.9
   H2O + NAD(+) + L-phenylalanine <-> H(+) + NADH(2-) + NH4(+) + keto-phenylpyruvate  (intracellular)
   Genes: Dbac_0507 or Dbac_2987 or Dbac_3303

4. acetaldehyde:NAD+ oxidoreductase (CoA-acetylating), EC 1.2.1.10
   H(+) + NADH(2-) + acetyl-CoA(4-) <-> CoA + acetaldehyde + NAD(+)  (intracellular)
   Genes: MetaCyc_GI50_2187_MONOMER

5. L-Phenylalanine:oxygen oxidoreductase (deaminating), EC 1.4.3.2
   H2O + dioxygen + L-phenylalanine <-> NH4(+) + keto-phenylpyruvate + hydrogen peroxide  (intracellular)
   Genes: Dbac_0507 or Dbac_2987 or Dbac_3303

6. L-phenylalanine:pyruvate aminotransferase, EC 2.6.1.58
   pyruvate + L-phenylalanine <-> keto-phenylpyruvate + L-alanine zwitterion  (intracellular)
   Genes: Dbac_0507 or Dbac_2987 or Dbac_3303

7. N-Benzoylglycine amidohydrolase, EC 3.5.1.32
   benzoate + glycine <-> N-benzoylglycine + H2O  (intracellular)
   Genes: Dbac_0877

8. L-Phenylalanine:oxygen 2-oxidoreductase (decarboxylating), EC 1.11.1.21, 1.11.1.7
   dioxygen + L-phenylalanine <-> CO(2) + 2-phenylacetamide  (intracellular)
   Genes: Dbac_1069

Genes: Dbac_0797, Dbac_1000, Dbac_1826, Dbac_2205, Dbac_2287, Dbac_3347, MetaCyc_GI50_2332_MONOMER, MetaCyc_GI50_3413_MONOMER, MetaCyc_GI50_822_MONOMER, MetaCyc_GI50_1031_MONOMER, MetaCyc_GI50_1868_MONOMER, Dbac_0507, Dbac_2987, Dbac_3303, Dbac_0877, Dbac_1069, MetaCyc_GI50_2187_MONOMER